Cardiolipin Biosynthesis CL(i-13:0/i-22:0/i-12:0/i-15:0) (SMP0060297, PW061247)

Organism: Homo sapiens
Category: Disease

Description
Cardiolipin (CL) is an important component of the inner mitochondrial membrane where it constitutes about 20% of the total lipid composition. It is essential for the optimal function of numerous enzymes that are involved in mitochondrial energy metabolism. (Wikipedia) Cardiolipin biosynthesis occurs mainly in the mitochondria, but there also exists an alternative synthesis route for CDP-diacylglycerol that takes place in the endoplasmic reticulum. This second route may supplement this pathway. All membrane-localized enzymes are coloured dark green in the image. First, dihydroxyacetone phosphate (or glycerone phosphate) from glycolysis is used by the cytosolic enzyme glycerol-3-phosphate dehydrogenase [NAD(+)] to synthesize sn-glycerol 3-phosphate. Second, the mitochondrial outer membrane enzyme glycerol-3-phosphate acyltransferase esterifies an acyl-group to the sn-1 position of sn-glycerol 3-phosphate to form 1-acyl-sn-glycerol 3-phosphate (lysophosphatidic acid or LPA). Third, the enzyme 1-acyl-sn-glycerol-3-phosphate acyltransferase converts LPA into phosphatidic acid (PA or 1,2-diacyl-sn-glycerol 3-phosphate) by esterifying an acyl-group to the sn-2 position of the glycerol backbone. PA is then transferred to the inner mitochondrial membrane to continue cardiolipin synthesis. Fourth, magnesium-dependent phosphatidate cytidylyltransferase catalyzes the conversion of PA into CDP-diacylglycerol. Fifth, CDP-diacylglycerol--glycerol-3-phosphate 3-phosphatidyltransferase synthesizes phosphatidylglycerophosphate (PGP). Sixth, phosphatidylglycerophosphatase and protein-tyrosine phosphatase dephosphorylates PGP to form phosphatidylglycerol (PG). Last, cardiolipin synthase catalyzes the synthesis of cardiolipin by transferring a phosphatidyl group from a second CDP-diacylglycerol to PG. It requires a divalent metal cation cofactor. Newly synthesized cardiolipins undergo remodeling, a process carried out by the enzyme tafazzin. A mutated tafazzin gene disrupts this post-synthetic remodeling and causes Barth syndrome (BTHS), an X-linked human disease (PMID: 16973164). BTHS patients seem to lack acyl specificity and consequently, many potential cardiolipin species can exist (PMID: 16226238).

Proteins
Phosphatidate cytidylyltransferase 2 (CDS2, O95674); Cardiolipin synthase (CRLS1, Q9UJA2); CDP-diacylglycerol--glycerol-3-phosphate 3-phosphatidyltransferase, mitochondrial (PGS1, Q32NB8); Glycerol-3-phosphate acyltransferase 1, mitochondrial (GPAM, Q9HCL2); Glycerol-3-phosphate dehydrogenase [NAD(+)], cytoplasmic (GPD1, P21695); Phosphatidylglycerophosphatase and protein-tyrosine phosphatase 1 (PTPMT1, Q8WUK0); 1-acyl-sn-glycerol-3-phosphate acyltransferase epsilon (AGPAT5, Q9NUQ2)

Metabolites
CDP-DG(i-12:0/i-15:0); CDP-DG(i-13:0/i-22:0); CL(i-13:0/i-22:0/i-12:0/i-15:0); Coenzyme A; Cytidine monophosphate; Cytidine triphosphate; Dihydroxyacetone phosphate; Glycerol 3-phosphate; Hydrogen Ion; Isodocosanoyl-CoA; Isotridecanoyl-CoA; LPA(i-13:0/0:0); NAD; NADH; PA(i-13:0/i-22:0); PG(i-13:0/i-22:0); PGP(i-13:0/i-22:0); Phosphate; Pyrophosphate; Water

Reactions
1. NADH + Dihydroxyacetone phosphate + Hydrogen Ion => NAD + Glycerol 3-phosphate; catalyst: Glycerol-3-phosphate dehydrogenase [NAD(+)], cytoplasmic (GPD1)
2. Isotridecanoyl-CoA + Glycerol 3-phosphate => Coenzyme A + LPA(i-13:0/0:0); catalyst: Glycerol-3-phosphate acyltransferase 1, mitochondrial (GPAM)
3. LPA(i-13:0/0:0) + Isodocosanoyl-CoA => Coenzyme A + PA(i-13:0/i-22:0); catalyst: 1-acyl-sn-glycerol-3-phosphate acyltransferase epsilon (AGPAT5)
4. Cytidine triphosphate + PA(i-13:0/i-22:0) => CDP-DG(i-13:0/i-22:0) + Pyrophosphate; catalyst: Phosphatidate cytidylyltransferase 2 (CDS2); EC 2.7.7.41
5. CDP-DG(i-13:0/i-22:0) + Glycerol 3-phosphate => Cytidine monophosphate + PGP(i-13:0/i-22:0); catalyst: CDP-diacylglycerol--glycerol-3-phosphate 3-phosphatidyltransferase, mitochondrial (PGS1); EC 2.7.8.5
6. Water + PGP(i-13:0/i-22:0) => PG(i-13:0/i-22:0) + Phosphate; catalyst: Phosphatidylglycerophosphatase and protein-tyrosine phosphatase 1 (PTPMT1)
7. PG(i-13:0/i-22:0) + CDP-DG(i-12:0/i-15:0) => CL(i-13:0/i-22:0/i-12:0/i-15:0) + Cytidine monophosphate; catalyst: Cardiolipin synthase (CRLS1)

Linked pathways
Glycolysis via Dihydroxyacetone phosphate

References
PMID 16678169, PMID 21173190, PMID 22409430, PMID 18238778, PMID 16460752, PMID 24549054, PMID 7772607, PMID 14702039, PMID 17974005